Model Exported from COBRA Toolbox (emilpaulitz/PCM): MetaCyc:inosine-5'-phosphate biosynthesis II
Organism: Arabidopsis thaliana
5 reactions and 1 gene.

- H2O, water + Inosine 5-Monophosphate <-> 5-Formamidoimidazole-4-carboxamide ribotide in the chloroplast. IMP 1,2-hydrolase (decyclizing) (EC 3.5.4.10), no gene assigned.
- H+, proton + 5-amino-1-(5-phosphonato-D-ribosyl)imidazolium-4-carboxylate <-> CO2, carbon dioxide + 5-Aminoimidazole ribonucleotide in the chloroplast. 1-(5-phospho-D-ribosyl)-5-amino-4-imidazolecarboxylate carboxy-lyase (EC 4.1.1.21), encoded by LOC120076308.
- CO2, carbon dioxide + 5-Aminoimidazole ribonucleotide -> H+, proton + 5-amino-1-(5-phosphonato-D-ribosyl)imidazolium-4-carboxylate in the chloroplast. PIMCAR carboxy-lyase (EC 4.1.1.21), encoded by LOC120076308.
- Adenosine 5-triphosphate + Aspartate + 5-amino-1-(5-phosphonato-D-ribosyl)imidazolium-4-carboxylate -> Adenosine 5-diphosphate + Orthophosphate + 2 H+, proton + (2S)-2-[5-amino-1-(5-O-phosphonato-beta-D-ribosyl)imidazole-4-carboxamido]succinate in the chloroplast. SAICAR synthetase (EC 6.3.2.6), no gene assigned.
- (2S)-2-[5-amino-1-(5-O-phosphonato-beta-D-ribosyl)imidazole-4-carboxamido]succinate -> Fumarate + 5-amino-1-(5-phospho-D-ribosyl)imidazole-4-carboxamide in the chloroplast. 1-(5'-phosphoribosyl)-5-amino-4-(N-succinocarboxamide)-imidazole AMP-lyase (EC 4.3.2.2), no gene assigned.